YT_bin_6_pep (JianfengLiu1/Biohydrogen_GEMs_iMeta): Methionine Metabolism
Organism: an organism or community that the file does not name
12 reactions and 5 genes.
The model file names no subsystems; reactions are grouped by the subsystem or pathway that their identifiers have in BiGG, VMH, KEGG or MetaCyc, so a group may be only a fragment of its pathway.

1. Homoserine O trans acetylase (HSERTA), EC 2.3.1.31
   Acetyl-CoA + L-Homoserine => O Acetyl L homoserine + CoA  (cytosol)
   Genes: YT_bin_6_GM000942

2. O acetylhomoserine  thiol  lyase (AHSERL), EC 2.5.1.49
   O Acetyl L homoserine + Methanethiol => Acetate + H+ + L-Methionine  (cytosol)
   Genes: YT_bin_6_GM001159

3. HCYSS2
   Acetate + H+ + L-Homocysteine + Sulfite + Oxidized thioredoxin => O Acetyl L homoserine + Reduced thioredoxin + Thiosulfate  (cytosol)

4. O acetylhomoserine  thiol  lyase (AHSERL2), EC 2.5.1.49
   O Acetyl L homoserine + Hydrogen sulfide => Acetate + H+ + L-Homocysteine  (cytosol)
   Genes: YT_bin_6_GM001159

5. Metb1 (rev) (METB1), EC 2.5.1.48
   O Acetyl L homoserine + L-Cysteine <=> Acetate + L-Cystathionine + H+  (cytosol)

6. Adenosylhomocysteinase (AHCi), EC 3.3.1.1
   S-Adenosyl-L-homocysteine + H2O <=> Adenosine + L-Homocysteine  (cytosol)
   Genes: YT_bin_6_GM001271

7. Homocysteine S-methyltransferase (HCYSMT), EC 2.1.1.10
   S-Adenosyl-L-methionine + L-Homocysteine => S-Adenosyl-L-homocysteine + H+ + L-Methionine  (cytosol)
   Genes: YT_bin_6_GM000805

8. Methionine adenosyltransferase (METAT), EC 2.5.1.6
   ATP + H2O + L-Methionine => S-Adenosyl-L-methionine + Phosphate + Diphosphate  (cytosol)
   Genes: YT_bin_6_GM000682

9. MS_1
   L-Homocysteine + 5 Methyltetrahydropteroyltri L glutamate C25H36N8O12 <=> Tetrahydropteroyltri L glutamate C24H34N8O12 + L-Methionine  (cytosol)

10. Methionine synthase (METS), EC 2.1.1.13
   5-Methyltetrahydrofolate + L-Homocysteine => H+ + L-Methionine + 5,6,7,8-Tetrahydrofolate  (cytosol)

11. Homoserine O-succinyltransferase (HSST), EC 2.3.1.46
   L-Homoserine + Succinyl-CoA => CoA + O-Succinyl-L-homoserine  (cytosol)
   Genes: YT_bin_6_GM000942

12. O-succinylhomoserine lyase (L-cysteine) (SHSL1), EC 2.5.1.48
   L-Cysteine + O-Succinyl-L-homoserine => L-Cystathionine + H+ + Succinate  (cytosol)
   Genes: YT_bin_6_GM001159

Genes: YT_bin_6_GM001271, YT_bin_6_GM001159, YT_bin_6_GM000805, YT_bin_6_GM000942, YT_bin_6_GM000682